1241616.6 (emmamglass/PATHGENN): Taurine and hypotaurine metabolism
Organism: Staphylococcus aureus subsp. aureus DSM 20231
3 reactions and 4 genes.
The model file names no subsystems; reactions are grouped by the subsystem or pathway that their identifiers have in BiGG, VMH, KEGG or MetaCyc, so a group may be only a fragment of its pathway.
The model names genes by KEGG entries, such as orh:Ornrh_2294. These are probably homologs, not this organism's own genes.

1. Acetyl-Coa:Phosphate Acetyltransferase, EC 2.3.1.8
   Phosphate + Acetyl-CoA <=> Acetylphosphate + CoA  (cytosol)
   Genes: orh:Ornrh_2294 or sau:SA0545

2. Acetate Kinase (Ec:2.7.2.1), EC 2.7.2.15
   ATP + Acetate <=> ADP + Acetylphosphate  (cytosol)
   Genes: sam:MW1654

3. (5-L-Glutamyl)-Peptide:Taurine 5-Glutamyltransferase, EC 2.3.2.2
   Taurine + (5-L-Glutamyl)-peptide <=> 5-Glutamyl-taurine + Peptide  (cytosol)
   Genes: sac:SACOL0188

Genes: orh:Ornrh_2294, sau:SA0545, sac:SACOL0188, sam:MW1654